Pathway: Arginine and proline metabolism - Rhizobium leguminosarum bv. trifolii WSM1325
KEGG pathway rlg00330
Organism: Rhizobium leguminosarum bv. trifolii WSM1325 (Prokaryotes > Bacteria > Alphaproteobacteria > Rhizobium)
Derived from the reference map by orthology, which does not show that the pathway is active here.
Class: Metabolism > Amino acid metabolism

## Proline biosynthesis, glutamate => proline (module M00015, complete in this genome)
1. L-Glutamate => L-Glutamyl 5-phosphate. ATP + L-Glutamate <=> ADP + L-Glutamyl 5-phosphate (R00239, EC 2.7.2.11). Catalysed by glutamate 5-kinase: Rleg_4199.
2. L-Glutamyl 5-phosphate => L-Glutamate 5-semialdehyde. L-Glutamate 5-semialdehyde + Orthophosphate + NADP+ <=> L-Glutamyl 5-phosphate + NADPH + H+ (R03313, EC 1.2.1.41). Catalysed by glutamate-5-semialdehyde dehydrogenase: Rleg_4200.
3. L-Glutamate 5-semialdehyde <=> (S)-1-Pyrroline-5-carboxylate. L-Glutamate 5-semialdehyde <=> (S)-1-Pyrroline-5-carboxylate + H2O (R03314). Non-enzymatic.
4. (S)-1-Pyrroline-5-carboxylate <=> L-Proline. L-Proline + NADP+ <=> (S)-1-Pyrroline-5-carboxylate + NADPH + H+ (R01251, EC 1.5.1.2). Catalysed by pyrroline-5-carboxylate reductase: Rleg_3018, Rleg_4785.

## Polyamine biosynthesis, arginine => ornithine => putrescine (module M00134, complete in this genome)
1. L-Arginine => L-Ornithine. L-Arginine + H2O <=> L-Ornithine + Urea (R00551, EC 3.5.3.1). Catalysed by arginase: Rleg_3917.
2. L-Ornithine => Putrescine. L-Ornithine <=> Putrescine + CO2 (R00670, EC 4.1.1.17). Catalysed by ornithine decarboxylase: Rleg_3689.

## Proline degradation, proline => glutamate (module M00970, complete in this genome)
1. L-Proline => (S)-1-Pyrroline-5-carboxylate. L-Proline + Quinone <=> (S)-1-Pyrroline-5-carboxylate + Hydroquinone (R01253, EC 1.5.5.2). Catalysed by RHH-type transcriptional regulator, proline utilization regulon repressor / proline dehydrogenase / delta 1-pyrroline-5-carboxylate dehydrogenase: Rleg_4858.
2. (S)-1-Pyrroline-5-carboxylate <=> L-Glutamate 5-semialdehyde. L-Glutamate 5-semialdehyde <=> (S)-1-Pyrroline-5-carboxylate + H2O (R03314). Non-enzymatic.
3. L-Glutamate 5-semialdehyde => L-Glutamate. L-Glutamate 5-semialdehyde + NADP+ + H2O <=> L-Glutamate + NADPH + H+ (R13148, EC 1.2.1.88). Catalysed by RHH-type transcriptional regulator, proline utilization regulon repressor / proline dehydrogenase / delta 1-pyrroline-5-carboxylate dehydrogenase: Rleg_4858.

## Proline metabolism (module M00972, partly present)
1. L-Ornithine <=> L-Glutamate 5-semialdehyde. L-Ornithine + 2-Oxoglutarate <=> L-Glutamate 5-semialdehyde + L-Glutamate (R00667, EC 2.6.1.13). Catalysed by ornithine--oxo-acid transaminase: Rleg_3918.
2. L-Glutamate 5-semialdehyde <=> (S)-1-Pyrroline-5-carboxylate. L-Glutamate 5-semialdehyde <=> (S)-1-Pyrroline-5-carboxylate + H2O (R03314). Non-enzymatic.
3. (S)-1-Pyrroline-5-carboxylate <=> L-Proline. L-Proline + NAD+ <=> (S)-1-Pyrroline-5-carboxylate + NADH + H+ (R01248, EC 1.5.1.2). Catalysed by pyrroline-5-carboxylate reductase: Rleg_3018, Rleg_4785. Alternatively: Reaction R01251 (Rleg_3018, Rleg_4785), as in step 4 of module M00015.
4. L-Proline => (S)-1-Pyrroline-5-carboxylate. Reaction R01253 (Rleg_4858), as in step 1 of module M00970.

## GABA biosynthesis, prokaryotes, putrescine => GABA (module M00136, partly present)
1. Putrescine => gamma-L-Glutamylputrescine. Reaction R07414. No gene is listed for this step.
2. gamma-L-Glutamylputrescine => gamma-Glutamyl-gamma-aminobutyraldehyde. gamma-L-Glutamylputrescine + H2O + Oxygen <=> gamma-Glutamyl-gamma-aminobutyraldehyde + Ammonia + Hydrogen peroxide (R07415, EC 1.4.3.-). Catalysed by gamma-glutamylputrescine oxidase: Rleg_0396.
3. gamma-Glutamyl-gamma-aminobutyraldehyde => 4-(L-gamma-Glutamylamino)butanoate. gamma-Glutamyl-gamma-aminobutyraldehyde + NAD+ + H2O <=> 4-(L-gamma-Glutamylamino)butanoate + NADH + H+ (R07417, EC 1.2.1.99). Catalysed by 4-(gamma-glutamylamino)butanal dehydrogenase: Rleg_4835. Alternatively: gamma-Glutamyl-gamma-aminobutyraldehyde + NADP+ + H2O <=> 4-(L-gamma-Glutamylamino)butanoate + NADPH + H+ (R07418, EC 1.2.1.99). Catalysed by 4-(gamma-glutamylamino)butanal dehydrogenase: Rleg_4835.
4. 4-(L-gamma-Glutamylamino)butanoate => 4-Aminobutanoate. Reaction R07419. No gene is listed for this step.

## GABA biosynthesis, eukaryotes, putrescine => GABA (module M00135, partly present)
1. Putrescine => N-Acetylputrescine. Reaction R01156. No gene is listed for this step.
2. N-Acetylputrescine => N4-Acetylaminobutanal. N-Acetylputrescine + H2O + Oxygen <=> N4-Acetylaminobutanal + Ammonia + Hydrogen peroxide (R04025, EC 1.4.3.4). Catalysed by monoamine oxidase: Rleg_5306, Rleg_6595.
3. N4-Acetylaminobutanal => 4-Acetamidobutanoate. N4-Acetylaminobutanal + NAD+ + H2O <=> 4-Acetamidobutanoate + NADH + H+ (R05050, EC 1.2.1.3). Catalysed by aldehyde dehydrogenase (NAD+): Rleg_2281, Rleg_5026.
4. 4-Acetamidobutanoate => 4-Aminobutanoate. Reaction R01987. No gene is listed for this step.

## Further reactions
  Agmatine => Putrescine. Agmatine + H2O <=> Putrescine + Urea (R01157, EC 3.5.3.11). Catalysed by agmatinase: Rleg_1319, Rleg_1954.
  4-Guanidinobutanamide => 4-Guanidinobutanoate. 4-Guanidinobutanamide + H2O <=> 4-Guanidinobutanoate + Ammonia (R03180, EC 3.5.1.4). Catalysed by amidase: Rleg_6180, Rleg_6652, Rleg_6200.
  4-Aminobutyraldehyde => 4-Aminobutanoate. 4-Aminobutyraldehyde + NADP+ + H2O <=> 4-Aminobutanoate + NADPH + H+ (R01986, EC 1.2.1.3). Catalysed by aldehyde dehydrogenase (NAD+): Rleg_2281, Rleg_5026.
  4-Aminobutyraldehyde => 4-Aminobutanoate. 4-Aminobutyraldehyde + NAD+ + H2O <=> 4-Aminobutanoate + NADH + H+ (R02549, EC 1.2.1.19, 1.2.1.3). Catalysed by aldehyde dehydrogenase (NAD+): Rleg_2281, Rleg_5026; aminobutyraldehyde dehydrogenase: Rleg_3727.
  Putrescine => 4-Aminobutyraldehyde. Putrescine + Pyruvate <=> 4-Aminobutyraldehyde + L-Alanine (R08714, EC 2.6.1.113). Catalysed by putrescine---pyruvate transaminase: Rleg_1101.
  Creatinine <=> Creatine. Creatinine + H2O <=> Creatine (R01884, EC 3.5.2.10). Catalysed by creatinine amidohydrolase: Rleg_3681, Rleg_4661.
  Creatinine => N-Methylhydantoin. Creatinine + H2O <=> N-Methylhydantoin + Ammonia (R02922, EC 3.5.4.21). Catalysed by cytosine/creatinine deaminase: Rleg_6176, Rleg_4666.
  L-Glutamate 5-semialdehyde => L-Glutamate. L-Glutamate 5-semialdehyde + NAD+ + H2O <=> L-Glutamate + NADH + H+ (R00245, EC 1.2.1.88). Catalysed by RHH-type transcriptional regulator, proline utilization regulon repressor / proline dehydrogenase / delta 1-pyrroline-5-carboxylate dehydrogenase: Rleg_4858.
  (S)-1-Pyrroline-5-carboxylate => L-Glutamate. (S)-1-Pyrroline-5-carboxylate + NAD+ + 2 H2O <=> L-Glutamate + NADH + H+ (R00707, EC 1.2.1.88). Catalysed by RHH-type transcriptional regulator, proline utilization regulon repressor / proline dehydrogenase / delta 1-pyrroline-5-carboxylate dehydrogenase: Rleg_4858.
  L-1-Pyrroline-3-hydroxy-5-carboxylate => Hydroxyproline. Hydroxyproline + NAD+ <=> L-1-Pyrroline-3-hydroxy-5-carboxylate + NADH + H+ (R03291, EC 1.5.1.2). Catalysed by pyrroline-5-carboxylate reductase: Rleg_3018, Rleg_4785.
  L-1-Pyrroline-3-hydroxy-5-carboxylate => Hydroxyproline. Hydroxyproline + NADP+ <=> L-1-Pyrroline-3-hydroxy-5-carboxylate + NADPH + H+ (R03293, EC 1.5.1.2). Catalysed by pyrroline-5-carboxylate reductase: Rleg_3018, Rleg_4785.
  L-4-Hydroxyglutamate semialdehyde => L-erythro-4-Hydroxyglutamate. L-erythro-4-Hydroxyglutamate + NADH + H+ <=> L-4-Hydroxyglutamate semialdehyde + NAD+ + H2O (R05051, EC 1.2.1.88). Catalysed by RHH-type transcriptional regulator, proline utilization regulon repressor / proline dehydrogenase / delta 1-pyrroline-5-carboxylate dehydrogenase: Rleg_4858.
  L-erythro-4-Hydroxyglutamate => (4R)-4-Hydroxy-2-oxoglutarate. L-erythro-4-Hydroxyglutamate + 2-Oxoglutarate <=> (4R)-4-Hydroxy-2-oxoglutarate + L-Glutamate (R05052, EC 2.6.1.1). Catalysed by aspartate aminotransferase: Rleg_2997, Rleg_6368; aspartate aminotransferase: Rleg_4005.
  L-erythro-4-Hydroxyglutamate => (4R)-4-Hydroxy-2-oxoglutarate. D-Aspartate + (4R)-4-Hydroxy-2-oxoglutarate <=> Oxaloacetate + L-erythro-4-Hydroxyglutamate (R05053, EC 2.6.1.21). Catalysed by D-alanine transaminase: Rleg_0536, Rleg_1818.
  L-1-Pyrroline-3-hydroxy-5-carboxylate => L-erythro-4-Hydroxyglutamate. L-1-Pyrroline-3-hydroxy-5-carboxylate + NAD+ + 2 H2O <=> L-erythro-4-Hydroxyglutamate + NADH + H+ (R04444, EC 1.2.1.88). Catalysed by RHH-type transcriptional regulator, proline utilization regulon repressor / proline dehydrogenase / delta 1-pyrroline-5-carboxylate dehydrogenase: Rleg_4858.
  L-1-Pyrroline-3-hydroxy-5-carboxylate => L-erythro-4-Hydroxyglutamate. L-1-Pyrroline-3-hydroxy-5-carboxylate + NADP+ + 2 H2O <=> L-erythro-4-Hydroxyglutamate + NADPH + H+ (R04445, EC 1.2.1.88). Catalysed by RHH-type transcriptional regulator, proline utilization regulon repressor / proline dehydrogenase / delta 1-pyrroline-5-carboxylate dehydrogenase: Rleg_4858.
  Peptide => L-Proline. Peptide + H2O <=> L-Proline + Peptide (R00135, EC 3.4.11.5). Catalysed by proline iminopeptidase: Rleg_1180, Rleg_2056, Rleg_6195.
  cis-3-Hydroxy-L-proline => 1-Pyrroline-2-carboxylate. cis-3-Hydroxy-L-proline <=> 1-Pyrroline-2-carboxylate + H2O (R11625, EC 4.2.1.171). Catalysed by cis-L-3-hydroxyproline dehydratase: Rleg_2143.

## Modules complete in this genome
  Polyamine biosynthesis, arginine => ornithine => putrescine (M00134)
  Proline biosynthesis, glutamate => proline (M00015)
  Proline degradation, proline => glutamate (M00970)
